Pentose phosphate pathway in an organism or community that the file does not name
Subsystem of Ochrobactrum_A_rhizosphaerae_MAG_03_testmultiplegenomes (TheMEMOLab/SalmonMicrobialGenomeAtlas_SMGA), a genome-scale metabolic model of an organism or community that the file does not name. It holds 26 reactions and 28 genes.

1. 5-dehydro-D-gluconate reductase, EC 1.1.1, 1.1.1.69
   5-Dehydro-D-gluconate + H+ + NADPH ⇌ D-gluconate + NADP+  (cytosol)
   Genes: Ochrobactrum_A_rhizosphaerae_MAG_03__testmultiplegenomes.RAST.CDS.1185

2. gluconate 2-dehydrogenase (acceptor)
   FAD + D-gluconate → 2-Dehydro-D-gluconate + FADH2  (cytosol)
   Genes: Ochrobactrum_A_rhizosphaerae_MAG_03__testmultiplegenomes.RAST.CDS.1613

3. D-Glucono-1,5-lactone lactonohydrolase
   Gluconolactone + H2O ⇌ D-gluconate + H+  (cytosol)
   Genes: Ochrobactrum_A_rhizosphaerae_MAG_03__testmultiplegenomes.RAST.CDS.1708 or Ochrobactrum_A_rhizosphaerae_MAG_03__testmultiplegenomes.RAST.CDS.3251

4. Gluconate dehydratase
   D-gluconate → 2-Dehydro-3-deoxy-D-gluconate + H2O  (cytosol)
   Genes: Ochrobactrum_A_rhizosphaerae_MAG_03__testmultiplegenomes.RAST.CDS.3252

5. gluconokinase, EC 2.7.1.12
   ATP + D-gluconate → 6-Phospho-D-gluconate + ADP + H+  (cytosol)
   Genes: Ochrobactrum_A_rhizosphaerae_MAG_03__testmultiplegenomes.RAST.CDS.2539

6. 6-phosphogluconate dehydratase, EC 4.2.1.12
   6-Phospho-D-gluconate → 2-Dehydro-3-deoxy-D-gluconate 6-phosphate + H2O  (cytosol)
   Genes: Ochrobactrum_A_rhizosphaerae_MAG_03__testmultiplegenomes.RAST.CDS.2897

7. 2-dehydro-3-deoxy-D-gluconate-6-phosphate
   2-Dehydro-3-deoxy-D-gluconate 6-phosphate ⇌ Glyceraldehyde 3-phosphate + Pyruvate  (cytosol)
   Genes: Ochrobactrum_A_rhizosphaerae_MAG_03__testmultiplegenomes.RAST.CDS.1203

8. 2-Deoxy-D-ribose-5-phosphate acetaldehyde-lyase
   2-deoxy-D-ribose 5-phosphate(2-) ⇌ Acetaldehyde + Glyceraldehyde 3-phosphate  (cytosol)
   Genes: Ochrobactrum_A_rhizosphaerae_MAG_03__testmultiplegenomes.RAST.CDS.948

9. Transaldolase, EC 2.2.1.2
   Glyceraldehyde 3-phosphate + Sedoheptulose 7-phosphate ⇌ D-Erythrose 4-phosphate + D-Fructose 6-phosphate  (cytosol)
   Genes: Ochrobactrum_A_rhizosphaerae_MAG_03__testmultiplegenomes.RAST.CDS.471

10. Sedoheptulose 1,7-bisphosphate D-glyceraldehyde-3-phosphate-lyase, EC 4.1.2, 4.1.2.13
   Sedoheptulose 1,7-bisphosphate ⇌ Dihydroxyacetone phosphate + D-Erythrose 4-phosphate  (cytosol)
   Genes: Ochrobactrum_A_rhizosphaerae_MAG_03__testmultiplegenomes.RAST.CDS.2995 or Ochrobactrum_A_rhizosphaerae_MAG_03__testmultiplegenomes.RAST.CDS.2163

11. Transketolase, EC 2.2.1.1
   D-Erythrose 4-phosphate + D-xylulose 5-phosphate(2-) ⇌ D-Fructose 6-phosphate + Glyceraldehyde 3-phosphate  (cytosol)
   Genes: Ochrobactrum_A_rhizosphaerae_MAG_03__testmultiplegenomes.RAST.CDS.970

12. Transketolase, EC 2.2.1.1
   alpha-D-Ribose 5-phosphate + D-xylulose 5-phosphate(2-) ⇌ Glyceraldehyde 3-phosphate + Sedoheptulose 7-phosphate  (cytosol)
   Genes: Ochrobactrum_A_rhizosphaerae_MAG_03__testmultiplegenomes.RAST.CDS.970

13. Phosphogluconate Dehydrogenase, EC 1.1.1.351, 1.1.1.44
   6-Phospho-D-gluconate + NADP+ → CO2 + NADPH + D-ribulose 5-phosphate(2-)  (cytosol)
   Genes: Ochrobactrum_A_rhizosphaerae_MAG_03__testmultiplegenomes.RAST.CDS.2672 or Ochrobactrum_A_rhizosphaerae_MAG_03__testmultiplegenomes.RAST.CDS.2672

14. Ribulose 5-Phosphate 3-Epimerase, EC 5.1.3.1
   D-ribulose 5-phosphate(2-) ⇌ D-xylulose 5-phosphate(2-)  (cytosol)
   Genes: Ochrobactrum_A_rhizosphaerae_MAG_03__testmultiplegenomes.RAST.CDS.3033

15. phosphogluconate dehydrogenase, NAD-dependent
   6-Phospho-D-gluconate + NAD+ → CO2 + NADH + D-ribulose 5-phosphate(2-)  (cytosol)
   Genes: Ochrobactrum_A_rhizosphaerae_MAG_03__testmultiplegenomes.RAST.CDS.2672

16. Deoxyribokinase, EC 2.7.1.15
   ATP + 2-deoxy-D-ribose → 2-deoxy-D-ribose 5-phosphate(2-) + ADP + H+  (cytosol)
   Genes: Ochrobactrum_A_rhizosphaerae_MAG_03__testmultiplegenomes.RAST.CDS.2711 or Ochrobactrum_A_rhizosphaerae_MAG_03__testmultiplegenomes.RAST.CDS.303 or Ochrobactrum_A_rhizosphaerae_MAG_03__testmultiplegenomes.RAST.CDS.949 or Ochrobactrum_A_rhizosphaerae_MAG_03__testmultiplegenomes.RAST.CDS.3494

17. Glucose 6-Phosphate Dehydrogenase, EC 1.1.1.363, 1.1.1.49
   D-Glucose 6-phosphate + NADP+ ⇌ 6-phospho-D-glucono-1,5-lactone + H+ + NADPH  (cytosol)
   Genes: Ochrobactrum_A_rhizosphaerae_MAG_03__testmultiplegenomes.RAST.CDS.2895

18. 6-Phosphogluconolactonase, EC 3.1.1.31
   6-phospho-D-glucono-1,5-lactone + H2O → 6-Phospho-D-gluconate + H+  (cytosol)
   Genes: Ochrobactrum_A_rhizosphaerae_MAG_03__testmultiplegenomes.RAST.CDS.2896 or Ochrobactrum_A_rhizosphaerae_MAG_03__testmultiplegenomes.RAST.CDS.450

19. Glucose dehydrogenase (ubiquinone-8 as acceptor)
   D-glucose [extracellular space] + H2O [extracellular space] + Ubiquinone-8 [cytosol] → D-gluconate [extracellular space] + H+ [extracellular space] + Ubiquinol-8 [cytosol]
   Genes: Ochrobactrum_A_rhizosphaerae_MAG_03__testmultiplegenomes.RAST.CDS.2593

20. L-idonate 5-dehydrogenase, EC 1.1.1.264, 1.1.1.366
   5-Dehydro-D-gluconate + H+ + NADH ⇌ L-Idonate + NAD+  (cytosol)
   Genes: Ochrobactrum_A_rhizosphaerae_MAG_03__testmultiplegenomes.RAST.CDS.1184

21. L-indonate 5-dehydrogenase (NADP), EC 1.1.1.264
   5-Dehydro-D-gluconate + H+ + NADPH → L-Idonate + NADP+  (cytosol)
   Genes: Ochrobactrum_A_rhizosphaerae_MAG_03__testmultiplegenomes.RAST.CDS.1184

22. ribose-1,5-bisphosphokinase, EC 2.7.4.23
   ATP + D-Ribose 1,5-bisphosphate → ADP + 5-Phospho-alpha-D-ribose 1-diphosphate  (cytosol)
   Genes: Ochrobactrum_A_rhizosphaerae_MAG_03__testmultiplegenomes.RAST.CDS.75

23. Phosphoribosylpyrophosphate Synthetase, EC 2.7.6.1
   ATP + alpha-D-Ribose 5-phosphate ⇌ AMP + H+ + 5-Phospho-alpha-D-ribose 1-diphosphate  (cytosol)

24. Ribokinase, EC 2.7.1.15
   ATP + D-ribose → ADP + H+ + alpha-D-Ribose 5-phosphate  (cytosol)
   Genes: Ochrobactrum_A_rhizosphaerae_MAG_03__testmultiplegenomes.RAST.CDS.303 or Ochrobactrum_A_rhizosphaerae_MAG_03__testmultiplegenomes.RAST.CDS.949 or Ochrobactrum_A_rhizosphaerae_MAG_03__testmultiplegenomes.RAST.CDS.2711 or Ochrobactrum_A_rhizosphaerae_MAG_03__testmultiplegenomes.RAST.CDS.3494

25. D-Ribulokinase
   ATP + D-ribulose → ADP + H+ + D-ribulose 5-phosphate(2-)  (cytosol)
   Genes: Ochrobactrum_A_rhizosphaerae_MAG_03__testmultiplegenomes.RAST.CDS.1782

26. Xylulokinase, EC 2.7.1.17
   ATP + D-xylulose → ADP + H+ + D-xylulose 5-phosphate(2-)  (cytosol)
   Genes: Ochrobactrum_A_rhizosphaerae_MAG_03__testmultiplegenomes.RAST.CDS.3466 or Ochrobactrum_A_rhizosphaerae_MAG_03__testmultiplegenomes.RAST.CDS.1156